One subsystem of 479437.5 (emmamglass/PATHGENN), a genome-scale metabolic model of Eggerthella lenta DSM 2243: 6 reactions and 9 genes.
The model file names no subsystems; reactions are grouped by the subsystem or pathway that their identifiers have in BiGG, VMH, KEGG or MetaCyc, so a group may be only a fragment of its pathway.
The model names genes by KEGG entries, such as ele:Elen_0762. These are probably homologs, not this organism's own genes.

1. Indole Acetamide Hydrolase, EC 3.5.1.4
   Indole-3-acetamide + H2O => Indoleacetate + NH3  (cytosol)
   Genes: ele:Elen_0762 or ele:Elen_2995 or ele:Elen_2928 or lagg:B0E33_10030

2. Indole-3-acetaldehyde:NAD+ oxidoreductase, EC 1.2.1.3
   Indoleacetaldehyde + H2O + NAD <=> NADH + 2 H+ + Indoleacetate  (cytosol)
   Genes: ele:Elen_2479 or ele:Elen_1838

3. Hydorogen-peroxide:hydrogen-peroxide oxidoreductase, EC 1.11.1.21, 1.11.1.6
   2 3-Hydroxyanthranilate + 4 O2 => 2 O2- + Cinnavalininate + 2 H2O2 + 2 H+  (cytosol)
   Genes: ele:Elen_0128

4. 2-Aminomuconate Aminohydrolase, EC 3.5.99.5
   o-Aminomuconate + H2O => 4-Oxalocrotonate + NH3  (cytosol)
   Genes: pmad:BAY61_16760

5. 5-Hydroxyindoleacetaldehyde:NAD+ oxidoreductase, EC 1.2.1.3
   5-Hydroxyindoleacetaldehyde + H2O + NAD <=> 5-Hydroxyindoleacetate + NADH + 2 H+  (cytosol)
   Genes: ele:Elen_2479 or ele:Elen_1838

6. 2-Amino-3-carboxymuconate semialdehyde carboxy-lyase, EC 4.1.1.45
   2-Amino-3-carboxymuconate semialdehyde + H+ => 2-Aminomuconate semialdehyde + CO2  (cytosol)
   Genes: anx:ACH33_11730

Subsystem: Tryptophan metabolism